AGORA2 Bradyrhizobium japonicum USDA 6: Pyrimidine synthesis
Organism: Bradyrhizobium japonicum USDA 6
10 reactions and 15 genes.

reaction | equation | compartment | EC | gene rule | PMID
CBPS: Carbamoyl-Phosphate Synthase (Glutamine-Hydrolysing) | 2 ATP + L-glutamine + Water + Bicarbonate -> 2 ADP + Carbamoyl phosphate + L-glutamate + 2 proton + hydrogenphosphate | cytosol | 6.3.5.5 | 1037409.3.1951_1.peg or 1037409.3.1957_4.peg | -
ASPCT: aspartate carbamoyltransferase | L-aspartate + Carbamoyl phosphate -> N-Carbamoyl-L-aspartate + proton + hydrogenphosphate | cytosol | 2.1.3.2 | 1037409.3.4652_5.peg | -
DHORTS: Dihydroorotase | (S)-dihydroorotate + Water <-> N-Carbamoyl-L-aspartate + proton | cytosol | 3.5.2.3 | 1037409.3.122_6.peg or 1037409.3.4651_6.peg or 1037409.3.7322_6.peg | -
CTPS2: CTP Synthase (Glutamine) | ATP + L-glutamine + Water + UTP -> ADP + CTP + L-glutamate + 2 proton + hydrogenphosphate | cytosol | 6.3.4.2 | 1037409.3.4938_19.peg | -
DHORD2: dihydoorotic acid dehydrogenase (quinone8) | (S)-dihydroorotate + Ubiquinone-8 -> Orotate + Ubiquinol-8 | cytosol | 1.3.5.2 | 1037409.3.1186_7.peg | -
OROTPT: Orotidine-5-phosphate pyrophosphate phosphoribosyltransferase | Orotate + 5-Phospho-alpha-D-ribose 1-diphosphate -> Orotidine 5-phosphate + Diphosphate | cytosol | 2.4.2.10 | 1037409.3.1198_13.peg | -
OMPDC: Orotidine-5-Phosphate Decarboxylase | proton + Orotidine 5-phosphate -> Carbon dioxide + UMP | cytosol | 4.1.1.23 | 1037409.3.659_14.peg | -
DHORD5: dihydroorotic acid (menaquinone-8) | (S)-dihydroorotate + Menaquinone 8 -> Menaquinol 8 + Orotate | cytosol | 1.3.5.2 | 1037409.3.1186_7.peg | -
TMDK2: thymidine kinase GTPThymidine | GTP + Thymidine -> dTMP + GDP + proton | cytosol | 2.7.1.21 | - | -
YUMPS: yUMP synthetase | alpha-D-Ribose 5-phosphate + uracil <-> Water + Pseudouridine 5-phosphate | cytosol | 4.2.1.70 | (g.23376.CDS.946 and g.23376.CDS.258) or (g.23376.CDS.1685 and g.23376.CDS.4187 and unknown genes and g.23376.CDS.2361 and unknown gene) | -